Model Exported from COBRA Toolbox (emilpaulitz/PCM): MetaCyc:sucrose biosynthesis I (from photosynthesis)
Organism: Arabidopsis thaliana
7 reactions and 25 genes.

reaction | equation | compartment | EC | gene rule | PMID
D-Fructose-1,6-bisphosphate 1-phosphohydrolase | H2O, water + Fructose 1,6-bisphosphate -> Orthophosphate + 2 H+, proton + D-Fructose 6-phosphate | chloroplast | 3.1.3.11 | LOC116255130 or lcl_NC_045142.1_prot_XP_031486749.1_421 | -
D-glyceraldehyde-3-phosphate:NAD+ oxidoreductase (phosphorylating) | NAD+ + Orthophosphate + Glyceraldehyde 3-phosphate <-> NADH + H+, proton + 3-Phospho-D-glyceroyl phosphate | chloroplast | 1.2.1.12, 1.2.1.59 | lcl_NC_045141.1_prot_XP_031484566.1_2090 or lcl_NC_045149.1_prot_XP_031503288.1_1437 | -
D-fructose-1,6-bisphosphate D-glyceraldehyde-3-phosphate-lyase (glycerone-phosphate-forming) | Fructose 1,6-bisphosphate <-> 4 H+, proton + Dihydroxyacetone phosphate + Glyceraldehyde 3-phosphate | chloroplast | 4.1.2.13 | LOC116248331 or LOC116248592 or LOC116261348 or LOC116264207 or lcl_NC_045139.1_prot_XP_031476928.1_586 or lcl_NC_045139.1_prot_XP_031477334.1_2250 or lcl_NC_045146.1_prot_XP_031495926.1_1450 or lcl_NC_045148.1_prot_XP_031500156.1_1841 | -
ATP:3-phospho-D-glycerate 1-phosphotransferase | Adenosine 5-triphosphate + 3-Phosphoglycerate <-> Adenosine 5-diphosphate + 3-Phospho-D-glyceroyl phosphate | chloroplast | 2.7.2.3 | LOC116264415 or lcl_NC_045148.1_prot_XP_031500472.1_468 or lcl_NC_045148.1_prot_XP_031500893.1_475 | -
alpha-D-Glucose 6-phosphate ketol-isomerase | alpha-D-Glucose 6-phosphate <-> D-Fructose 6-phosphate | chloroplast | 5.3.1.9 | LOC116262580 | -
UDP-glucose:D-fructose-6-phosphate 2-alpha-D-glucosyltransferase | UDP-Glucose + D-Fructose 6-phosphate -> Uridine diphosphate + H+, proton + Sucrose 6'-phosphate | chloroplast | 2.4.1.14 | Potri.018G124700 or Potri.018G025100 or Potri.006G064300 or Potri.017G057800 or Potri.013G095500 or Potri.001G317600 | -
sucrose-6F-phosphate phosphohydrolase | H2O, water + Sucrose 6'-phosphate -> Orthophosphate + 2 H+, proton + Sucrose | chloroplast | 3.1.3.24 | Potri.006G199800 or Potri.008G013300 or Potri.016G066100 | -

Genes: LOC116255130, lcl_NC_045142.1_prot_XP_031486749.1_421, lcl_NC_045141.1_prot_XP_031484566.1_2090, lcl_NC_045149.1_prot_XP_031503288.1_1437, LOC116248331, LOC116248592, LOC116261348, LOC116264207, lcl_NC_045139.1_prot_XP_031476928.1_586, lcl_NC_045139.1_prot_XP_031477334.1_2250, lcl_NC_045146.1_prot_XP_031495926.1_1450, lcl_NC_045148.1_prot_XP_031500156.1_1841, LOC116264415, lcl_NC_045148.1_prot_XP_031500472.1_468, lcl_NC_045148.1_prot_XP_031500893.1_475, LOC116262580, Potri.006G199800, Potri.008G013300, Potri.016G066100, Potri.018G124700, Potri.018G025100, Potri.006G064300, Potri.017G057800, Potri.013G095500, Potri.001G317600